blankName (saracardoso/Metabolic_Models): Valine, leucine, and isoleucine metabolism
Organism: Homo sapiens
52 reactions and 48 genes.

- AKG + valine => 3-methyl-2-oxobutyrate + glutamate in the cytosol. MAR03747 (EC 2.6.1.42), encoded by BCAT1.
- 3-methyl-2-oxobutyrate + H+ + NADH <=> NAD+ + 2-Hydroxy-Isovalerate in the cytosol. Formation of 2-Hydroxy-Isovalerate (EC 1.1.1.27), encoded by (LDHB and LDHA) or LDHB or LDHA or UEVLD or LDHC or LDHAL6A or LDHAL6B. PMID 1429566.
- AKG + isoleucine => 2-oxo-3-methylvalerate + glutamate in the cytosol. MAR03777 (EC 2.6.1.42), encoded by BCAT1.
- 2-oxo-3-methylvalerate + H+ + NADH <=> NAD+ + 2-Hydroxy-3-Methyl-Valerate in the cytosol. Formation of 2-Hydroxy-3-Methyl-Valerate (EC 1.1.1.27), encoded by (LDHB and LDHA) or LDHB or LDHA or UEVLD or LDHC or LDHAL6A or LDHAL6B. PMID 1429566.
- 2-methyl-3-oxopropanoate + H2O + NAD+ => 2 H+ + methylmalonate + NADH in the cytosol. MAR04797 (EC 1.2.1.3), encoded by ALDH3A2 or ALDH2 or ALDH1B1 or ALDH9A1 or ALDH7A1. PMID 10947204, 10989432, 1527093, 16683190, 8120000, 8155713, 8634152, 9787093.
- AKG + leucine => 4-methyl-2-oxopentanoate + glutamate in the cytosol. MAR06923 (EC 2.6.1.42, 2.6.1.6), encoded by BCAT1.
- 4-methyl-2-oxopentanoate + O2 => beta-hydroxy-beta-methylbutyrate + CO2 in the cytosol. MAR06924 (EC 1.13.11.-), encoded by ALOXE3 or ALOX12B or IDO2. PMID 11027593, 11027593, 11027593, 11027593.
- 3-methylcrotonyl-CoA + ubiquinol <=> isovaleryl-CoA + ubiquinone in the mitochondria. MAR03769 (EC 1.3.8.4), encoded by IVD. PMID 3597357, 9214289.
- 3-methylcrotonyl-CoA + ATP + HCO3- => 3-methylglutaconyl-CoA + ADP + H+ + Pi in the mitochondria. MAR03773 (EC 6.4.1.4), encoded by MCCC1 and MCCC2. PMID 11401427.
- 3-methylglutaconyl-CoA + H2O <=> HMG-CoA in the mitochondria. MAR03775 (EC 4.2.1.18), encoded by AUH. PMID 3071703.
- 3-methylglutaconyl-CoA + H2O => CoA + H+ + 3-Methyl-Glutaconate in the mitochondria. Formation of 3-Methyl-Glutaconate, no gene assigned. PMID 7603789. Closed in the default model.
- 2-methyl-3-oxopropanoate + H2O + O2 => H+ + H2O2 + methylmalonate in the cytosol. MAR03790 (EC 1.2.3.1), encoded by AOX1. PMID 11569919, 16143537. Closed in the default model.
- glycine + phenylacetyl-CoA => CoA + H+ + Phenylacetylglycine_phacgly in the cytosol. Glycine N-Acyltransferase, Phenylacetate (EC 2.3.1.13), no gene assigned. Closed in the default model.
- H2O + HMG-CoA => CoA + H+ + 3-Hydroxy-3-Methyl-Glutarate in the cytosol. Formation of 3-Hydroxy-3-Methyl-Glutarate, no gene assigned. PMID 11755680, 20470824.
- H+ + NADPH + 3-Methyl-Glutaconate => NADP+ + 3-Methyl-Glutarate in the cytosol. Formation of 3-Methyl-Glutarate, no gene assigned. PMID 20882351, 21050883. Closed in the default model.
- H2O + 3-Hydroxyisovaleryl Coenzyme A => CoA + H+ + 3-Hydroxyisovaleric Acid in the mitochondria. Formation of 3-Hydroxy-Isovalerate, no gene assigned. PMID 4684367, 7116632. Closed in the default model.
- 2-methylacetoacetyl-CoA + CoA => acetyl-CoA + propanoyl-CoA in the mitochondria. MAR03206 (EC 2.3.1.16), encoded by HADHA and HADHB and ACAA2. PMID 10064897, 1121274, 15043762, 2575092, 6378901, 7958339.
- acetyl-CoA + isoleucine => CoA + H+ + Acetyl Isoleucine (Chemspider Id: 9964364) in the mitochondria. Acetylation of Isoleucine, no gene assigned. PMID 24816252. Closed in the default model.
- acetyl-CoA + leucine => CoA + H+ + N-Acetylleucine in the mitochondria. Acetylation of Leucine, no gene assigned. PMID 24816252. Closed in the default model.
- ATP + HCO3- + propanoyl-CoA => ADP + H+ + methylmalonyl-CoA + Pi in the mitochondria. MAR03208 (EC 6.4.1.3), encoded by PCCB and PCCA. PMID 2740237, 6765947.
- methylmalonyl-CoA => (R)-methylmalonyl-CoA in the mitochondria. MAR03213 (EC 5.1.99.1), encoded by MCEE. PMID 11481338, 2862845, 3071715, 13934211, 11481338.
- (R)-methylmalonyl-CoA => succinyl-CoA in the mitochondria. MAR03215 (EC 5.4.99.2), encoded by MMUT. PMID 2453061, 6124211, 9285782.
- H+ + methylmalonyl-CoA => CO2 + propanoyl-CoA in the mitochondria. MAR08787 (EC 4.1.1.9), encoded by MLYCD.
- propanoyl-CoA + ubiquinone => acrylyl-CoA + ubiquinol in the mitochondria. MAR03211 (EC 1.3.8.7), encoded by ACADM. PMID 10502673, 3597357, 4062874.
- AMP + H+ + propanoyl-CoA => CoA + propinol adenylate in the mitochondria. MAR03796 (EC 6.2.1.1, 6.2.1.17), encoded by ACSS3 or ACSS2 or ACSS1. PMID 10843999, 1924964, 2009071, 2884217, 7341659. Closed in the default model.
- H2O + methylmalonyl-CoA => CoA + H+ + methylmalonate in the mitochondria. (S)-Methylmalonyl Coenzyme A Hydrolase (EC 3.1.2.17), no gene assigned. PMID 3071714, 6885824. Closed in the default model.
- CoA + H+ + methylmalonate => (R)-methylmalonyl-CoA + H2O in the mitochondria. MAR03763 (EC 3.1.2.17, 1.2.1.18), encoded by ALDH6A1. PMID 3071714, 6885824.
- AKG + valine => 3-methyl-2-oxobutyrate + glutamate in the mitochondria. MAR03744 (EC 2.6.1.42), encoded by BCAT2. PMID 12234469, 12504794, 8938168, 9681479, 974100.
- 3-methyl-2-oxobutyrate + CoA + NAD+ => CO2 + isobutyryl-CoA + NADH in the mitochondria. MAR03748 (EC 1.2.1.25), encoded by BCKDHB and TMEM91 and BCKDHA.
- CoA + S-(2-methylpropanoyl)-dihydrolipoamide <=> dihydrolipoamide + isobutyryl-CoA in the mitochondria. MAR06417 (EC 2.3.1.168), encoded by DBT. PMID 9665099, 2699399, 9665099, 2699399.
- isobutyryl-CoA + ubiquinone => methacrylyl-CoA + ubiquinol in the mitochondria. MAR03751 (EC 1.3.8.1, 1.3.99.12), encoded by ACADS or ACADSB. PMID 12855692, 6401712, 6874697, 3597357.
- H2O + methacrylyl-CoA => 3-hydroxyisobutyryl-CoA in the mitochondria. MAR03753 (EC 4.2.1.17), encoded by HADHA and EHHADH and ECHS1. PMID 10671535, 12467702.
- 3-hydroxyisobutyryl-CoA + H2O => 3-hydroxyisobutyrate + CoA + H+ in the mitochondria. MAR03755 (EC 3.1.2.4), encoded by HIBCH. PMID 11580916, 8188708.
- 3-hydroxyisobutyrate + NAD+ => 2-methyl-3-oxopropanoate + H+ + NADH in the mitochondria. MAR03757 (EC 1.1.1.31, 1.1.1.35), encoded by HSD17B10 or HIBADH or HADH. PMID 10329704, 10989433, 16466957, 16794601, 6773478, 8313870, 8687463.
- 2-methyl-3-oxopropanoate + CoA + NAD+ => (R)-methylmalonyl-CoA + H+ + NADH in the mitochondria. MAR03761 (EC 1.2.1.18), encoded by ALDH6A1. PMID 10989432, 2768248.
- 2-methyl-3-oxopropanoate + CoA + NAD+ => CO2 + NADH + propanoyl-CoA in the mitochondria. MAR03795 (EC 1.2.1.27), encoded by ALDH6A1. PMID 10989432, 1527093, 2768248, 8120000.
- 2-methyl-3-oxopropanoate + glutamate <=> AKG + L-3-amino-isobutanoate in the mitochondria. MAR08088 (EC 2.6.1.22), encoded by ABAT.
- AKG + isoleucine => 2-oxo-3-methylvalerate + glutamate in the mitochondria. MAR03778 (EC 2.6.1.42), encoded by BCAT2. PMID 12234469, 12504794, 8938168, 9681479, 974100.
- 2-oxo-3-methylvalerate + H+ + lipoamide => CO2 + S-(2-methylbutanoyl)-dihydrolipoamide in the mitochondria. MAR06419 (EC 1.2.4.4), encoded by BCKDHB and TMEM91 and BCKDHA. PMID 11839747, 12387880, 15576032.
- CoA + S-(2-methylbutanoyl)-dihydrolipoamide => 2-methylbutyryl-CoA + dihydrolipoamide in the mitochondria. MAR06420 (EC 2.3.1.168), encoded by DBT. PMID 1943690.
- 2-methylbutyryl-CoA + ubiquinone <=> tiglyl-CoA + ubiquinol in the mitochondria. MAR03783 (EC 1.3.8.1, 1.3.99.12), encoded by ACADS or ACADSB. PMID 6401712.
- H2O + tiglyl-CoA => (S)-3-hydroxy-2-methylbutyryl-CoA in the mitochondria. MAR03785 (EC 4.2.1.17), encoded by HADHA and EHHADH and ECHS1. PMID 10671535, 12467702.
- (S)-3-hydroxy-2-methylbutyryl-CoA + NAD+ <=> 2-methylacetoacetyl-CoA + H+ + NADH in the mitochondria. MAR03823 (EC 1.1.1.178, 1.1.1.35), encoded by HSD17B10 or HADH. PMID 10329704, 7639524, 8687463.
- (S)-3-hydroxy-2-methylbutyryl-CoA + H2O => CoA + H+ + 2-Methyl-3-Hydroxy-Butyrate in the mitochondria. Formation of 2-Methyl-3-Hydroxy-Butyrate, no gene assigned. PMID 10755375, 1861461, 8487503. Closed in the default model.
- 2-oxo-3-methylvalerate + CoA + NAD+ => 2-methylbutyryl-CoA + CO2 + NADH in the mitochondria. MAR03780 (EC 1.2.1.25), encoded by BCKDHB and TMEM91 and BCKDHA.
- 2-methyl-3-oxopropanoate + glutamate <=> AKG + D-3-amino-isobutanoate in the mitochondria. MAR03792 (EC 2.6.1.22, 2.6.1.40), encoded by AGXT2 or ABAT. PMID 5773299.
- AKG + leucine => 4-methyl-2-oxopentanoate + glutamate in the mitochondria. MAR03765 (EC 2.6.1.42, 2.6.1.6), encoded by BCAT2. PMID 12234469, 12504794, 8938168, 9681479, 974100.
- 4-methyl-2-oxopentanoate + H+ + lipoamide => CO2 + S-(3-methylbutanoyl)-dihydrolipoamide in the mitochondria. MAR06421 (EC 1.2.4.4), encoded by BCKDHB and TMEM91 and BCKDHA. PMID 11839747, 12387880, 15576032.
- CoA + S-(3-methylbutanoyl)-dihydrolipoamide => dihydrolipoamide + isovaleryl-CoA in the mitochondria. MAR06422 (EC 2.3.1.168), encoded by DBT. PMID 1943690.
- 4-methyl-2-oxopentanoate + CoA + NAD+ => CO2 + isovaleryl-CoA + NADH in the mitochondria. MAR03767 (EC 1.2.1.25), encoded by BCKDHB and TMEM91 and BCKDHA.
- 2-methyl-3-oxopropanoate + H2O + NAD+ => 2 H+ + methylmalonate + NADH in the mitochondria. MAR03759 (EC 1.2.1.3, 1.2.3.1), encoded by ALDH3A2 or ALDH2 or ALDH1B1 or AOX1 or ALDH9A1 or ALDH7A1. PMID 10947204, 10989432, 1527093, 16683190, 8120000, 8155713, 8634152, 9787093. Closed in the default model.
- 3-methyl-2-oxobutyrate + H+ + lipoamide => CO2 + S-(2-methylpropanoyl)-dihydrolipoamide in the mitochondria. MAR06416 (EC 1.2.4.4), encoded by BCKDHB and TMEM91 and BCKDHA. PMID 11839747, 12387880, 15576032.

Genes: HADHA, HADHB, ACAA2, PCCB, PCCA, ACADM, MCEE, MMUT, BCAT1, BCAT2, HSD17B10, HIBADH, HADH, ALDH6A1, ALDH3A2, ALDH2, ALDH1B1, ALDH9A1, ALDH7A1, DBT, BCKDHB, TMEM91, BCKDHA, ALOXE3, ALOX12B, IDO2, ABAT, MLYCD, ACADS, ACADSB, EHHADH, ECHS1, HIBCH, AOX1, IVD, MCCC1, MCCC2, AUH, AGXT2, ACSS3, ACSS2, ACSS1, LDHB, LDHA, UEVLD, LDHC, LDHAL6A, LDHAL6B